A KEGG organism pathway
Organism: Acetobacter pasteurianus IFO 3283-12 (Prokaryotes > Bacteria > Alphaproteobacteria > Acetobacter)
Derived from the reference map by orthology, which does not show that the pathway is active here.
Only part of this genome's gene assignments is listed here.

## Genes
* secA (APA12_26290): protein translocase subunit SecA [K03070; EC 7.4.2.8]
* secB (APA12_07990): preprotein translocase subunit SecB [K03071]
* secB-2 (APA12_21760): preprotein translocase subunit SecB [K03071]
* secE (APA12_01130): preprotein translocase subunit SecE [K03073]
* secF (APA12_10570): preprotein translocase subunit SecF [K03074]
* secG (APA12_12260): preprotein translocase subunit SecG [K03075]
* secY (APA12_09510): preprotein translocase subunit SecY [K03076]
* APA12_06470: signal peptidase I [K03100; EC 3.4.21.89]
* APA12_07390: lipoprotein signal peptidase [K03101; EC 3.4.23.36]
* ffh_srp54 (APA12_17180): signal recognition particle GTPase FFH/SRP54 [K03106; EC 3.6.5.4]
* ftsY (APA12_24640): fused signal recognition particle receptor [K03110]
* tatAE (APA12_07330): sec-independent protein translocase protein TatA [K03116]
* tatB (APA12_21140): sec-independent protein translocase protein TatB [K03117]
* tatC (APA12_21130): sec-independent protein translocase protein TatC [K03118]
* yajC (APA12_18340): preprotein translocase subunit YajC [K03210]
* yidC (APA12_06660): YidC/Oxa1 family membrane protein insertase [K03217]
* secD (APA12_10580): SecD/SecF fusion protein [K12257]

The pathway described above: Protein export - Acetobacter pasteurianus IFO 3283-12
KEGG pathway apg03060
Class: Genetic Information Processing > Folding, sorting and degradation

The protein export is the active transport of proteins from the cytoplasm to the exterior of the cell, or to the periplasmic compartment in Gram-negative bacteria. The sec dependent pathway is the general protein export system that transports newly synthesized proteins into or across the cell membrane. The translocation channel is formed from a conserved trimeric membrane protein complex, called the Sec61/SecY complex. The twin-arginine translocation (Tat) pathway is another protein transport system that transports folded proteins in bacteria, archaea, and chloroplasts. Many Tat systems comprise three functionally different membrane proteins, TatA, TatB, and TatC, but TatA and TatE seem to have overlapping functions, with TatA having by far the more important role.
